Enterobacter-Hormaechei (paromita98/RECONSTRUCTION-OF-GENOME-SCALE-METABOLIC-MODEL): formaldehyde oxidation II (glutathione-dependent)
Organism: Enterobacter hormaechei
4 reactions and 4 genes.

1. S-Formylglutathione hydrolase, EC 3.1.2.12
   H2O + S-Formylglutathione → H+ + GSH + Formate  (cytosol)
   Genes: NZ_CP035385_1_3187527_3188342 or NZ_CP035385_1_4026577_4027395

2. S-(hydroxymethyl)glutathione synthase, EC 4.4.1.22
   GSH + Formaldehyde ⇌ S-(Hydroxymethyl)glutathione  (cytosol)

3. S-(hydroxymethyl)glutathione dehydrogenase, EC 1.1.1.284
   NAD + S-(Hydroxymethyl)glutathione → H+ + NADH + S-Formylglutathione  (cytosol)
   Genes: NZ_CP035385_1_2293338_2294444 or NZ_CP035385_1_4024958_4026064

4. S-(hydroxymethyl)glutathione:NADP+ oxidoreductase, EC 1.1.1.284
   NADP + S-(Hydroxymethyl)glutathione → H+ + NADPH + S-Formylglutathione  (cytosol)
   Genes: NZ_CP035385_1_2293338_2294444 or NZ_CP035385_1_4024958_4026064